One subsystem of 72759.16 (emmamglass/PATHGENN), a genome-scale metabolic model of Staphylococcus aureus: 3 reactions and 2 genes.
The model file names no subsystems; reactions are grouped by the subsystem or pathway that their identifiers have in BiGG, VMH, KEGG or MetaCyc, so a group may be only a fragment of its pathway.
Gene identifiers with a prefix, such as sau:SA0202, appear to be sequence matches in KEGG and can belong to other species.

1. (5-Glutamyl)-peptide:amino-acid 5-glutamyltransferase, EC 2.3.2.2
   L-3-Cyanoalanine + L-Glutamate ⇌ gamma-Glutamyl-beta-cyanoalanine + H2O  (cytosol)
   Genes: sau:SA0202

2. (R)-Prunasin beta-D-glucohydrolase, EC 3.2.1.118
   H2O + (R)-Prunasin ⇌ Mandelonitrile + ALPHA-D-GLUCOSE  (cytosol)
   Genes: mfol:DXT68_14260

3. amygdalin beta-glucosidase, EC 3.2.1.117
   (R)-Prunasin + ALPHA-D-GLUCOSE ⇌ (R)-Amygdalin + H2O  (cytosol)
   Genes: mfol:DXT68_14260

Subsystem: Cyanoamino acid metabolism